CH (cumbof/muODE): ethanol degradation II
Organism: an organism or community that the file does not name
46 reactions and 3 genes.

reaction | equation | compartment | EC | gene rule | PMID
rxn00196_c0: 2,5-dioxopentanoate:NADP+ 5-oxidoreductase | H2O + NADP + 2,5-Dioxopentanoate <-> 2 H+ + NADPH + 2-Oxoglutarate | cytosol | 1.2.1.3 | CP036523_1_1617 or CP036523_1_370 | -
rxn00543_c0: Ethanol:NAD+ oxidoreductase | NAD + Ethanol <-> H+ + NADH + Acetaldehyde | cytosol | 1.1.1.1 | CP036523_1_2134 or CP036523_1_370 | -
rxn00506_c0: Acetaldehyde:NAD+ oxidoreductase | H2O + NAD + Acetaldehyde -> 2 H+ + NADH + Acetate | cytosol | 1.2.1.3 | CP036523_1_1617 or CP036523_1_370 | -
rxn00175_c0: Acetate:CoA ligase (AMP-forming) | ATP + CoA + Acetate -> PPi + H+ + AMP + Acetyl-CoA | cytosol | 6.2.1.1 | - | -
rxn00226_c0: ATP:acetate adenylyltransferase | ATP + Acetate -> PPi + Acetyl adenylate | cytosol | 6.2.1.1 | - | -
rxn00176_c0: acetyl adenylate:CoA acetyltransferase | CoA + Acetyl adenylate -> H+ + AMP + Acetyl-CoA | cytosol | 6.2.1.1 | - | -
rxn31363_c0: aldehyde dehydrogenase, putative / antiquitin, putative | H2O + NADP + Acetaldehyde -> 2 H+ + NADPH + Acetate | cytosol | 1.2.1.3 | CP036523_1_1617 or CP036523_1_370 | -
rxn00653_c0: 3-aminopropanal:NAD+ oxidoreductase | 2 H+ + NADH + beta-Alanine <-> H2O + NAD + 3-Aminopropanal | cytosol | 1.2.1.3 | CP036523_1_1617 or CP036523_1_370 | -
rxn00763_c0: Glycerol:NAD+ oxidoreductase | NAD + Glycerol <-> H+ + NADH + D-Glyceraldehyde | cytosol | 1.1.1.1 | CP036523_1_2134 or CP036523_1_370 | -
rxn01286_c0: D-Glyceraldehyde:NAD+ oxidoreductase | H2O + NAD + D-Glyceraldehyde -> 2 H+ + NADH + Glycerate | cytosol | 1.2.1.3 | CP036523_1_1617 or CP036523_1_370 | -
rxn01459_c0: 4-Aminobutyraldehyde:NAD+ oxidoreductase | H2O + NADP + 4-Aminobutanal -> 2 H+ + NADPH + GABA | cytosol | 1.2.1.3 | CP036523_1_1617 or CP036523_1_370 | -
rxn01530_c0: Retinol:NAD+ oxidoreductase | NAD + Retinol <-> H+ + NADH + Retinal | cytosol | 1.1.1.1 | CP036523_1_2134 or CP036523_1_370 | -
rxn01608_c0: (R)-Mevalonate:NAD+ oxidoreductase | NADH + Mevaldate -> NAD + Mevalonic acid | cytosol | 1.1.1.1 | CP036523_1_2134 or CP036523_1_370 | -
rxn01710_c0: Propane-1,3-diol:NAD+ 1-oxidoreductase | H+ + NADH + Propanal <-> NAD + Optal | cytosol | 1.1.1.1 | CP036523_1_2134 or CP036523_1_370 | -
rxn01851_c0: 4-aminobutanal:NAD+ 1-oxidoreductase | H2O + NAD + 4-Aminobutanal -> 2 H+ + NADH + GABA | cytosol | 1.2.1.3 | CP036523_1_1617 or CP036523_1_370 | -
rxn01902_c0: Phenylethylalcohol:NAD+ oxidoreductase | NAD + 2-phenylethanol <-> H+ + NADH + alpha-Tolualdehyde | cytosol | 1.1.1.1 | CP036523_1_2134 or CP036523_1_370 | -
rxn01937_c0: Indole-3-acetaldehyde:NAD+ oxidoreductase | H2O + NAD + Indoleacetaldehyde <-> 2 H+ + NADH + Indoleacetate | cytosol | 1.2.1.3 | CP036523_1_1617 or CP036523_1_370 | -
rxn02106_c0: 2-Propyn-1-al:NAD+ oxidoreductase | H2O + NAD + 2-Propyn-1-al <-> 2 H+ + NADH + Propynoate | cytosol | 1.2.1.3 | CP036523_1_1617 or CP036523_1_370 | -
rxn02122_c0: D-Glucuronolactone:NAD+ oxidoreductase | 2 H2O + NAD + Glucurone -> 3 H+ + NADH + D-Glucarate | cytosol | 1.2.1.3 | CP036523_1_1617 or CP036523_1_370 | -
rxn02350_c0: 4-Trimethylammoniobutanal:NAD+ 1-oxidoreductase | H2O + NAD + 4-Trimethylammoniobutanal <-> 2 H+ + NADH + gamma-butyrobetaine | cytosol | 1.2.1.3 | CP036523_1_1617 or CP036523_1_370 | -
rxn02364_c0: 3,4-Dihydroxyphenylacetaldehyde:NAD+ oxidoreductase | H2O + NAD + Protocatechuatealdehyde <-> 2 H+ + NADH + Homoprotocatechuate | cytosol | 1.2.1.3 | CP036523_1_1617 or CP036523_1_370 | -
rxn02729_c0: (S)-Methylmalonate semialdehyde:NAD+ oxidoreductase | H2O + NAD + 3-Oxo-2-methylpropanoate <-> 2 H+ + NADH + Methylmalonate | cytosol | 1.2.1.3 | CP036523_1_1617 or CP036523_1_370 | -
rxn02853_c0: Imidazole acetaldehyde:NAD+ oxidoreductase | H2O + NAD + Imidazole acetaldehyde <-> 2 H+ + NADH + 4-Imidazoleacetate | cytosol | 1.2.1.3 | CP036523_1_1617 or CP036523_1_370 | -
rxn02996_c0: 4-Hydroxyphenylethanol:NAD+ oxidoreductase | NAD + Tyrosol <-> H+ + NADH + 4-Hydroxyphenylacetaldehyde | cytosol | 1.1.1.1 | CP036523_1_2134 or CP036523_1_370 | -
rxn03282_c0: rxn03282 | NAD + 5beta-Cholestane-3alpha,7alpha,26-triol <-> H+ + NADH + 3alpha,7alpha-Dihydroxy-5beta-cholestan-26-al | cytosol | 1.1.1.1 | CP036523_1_2134 or CP036523_1_370 | -
rxn03106_c0: 3alpha,7alpha-Dihydroxy-5beta-cholestan-26-al:NAD+ oxidoreductase | H2O + NAD + 3alpha,7alpha-Dihydroxy-5beta-cholestan-26-al <-> 2 H+ + NADH + 3alpha,7alpha-Dihydroxy-5beta-cholestanate | cytosol | 1.2.1.3 | CP036523_1_1617 or CP036523_1_370 | -
rxn03333_c0: 3,4-Dihydroxyphenylethyleneglycol:NAD+ oxidoreductase | NAD + 3,4-Dihydroxyphenylethyleneglycol <-> H+ + NADH + 3,4-Dihydroxymandelaldehyde | cytosol | 1.1.1.1 | CP036523_1_2134 or CP036523_1_370 | -
rxn03335_c0: 3,4-Dihydroxymandelaldehyde:NAD+ oxidoreductase | H2O + NAD + 3,4-Dihydroxymandelaldehyde <-> 2 H+ + NADH + Dihydroxymandelic acid | cytosol | 1.2.1.3 | CP036523_1_1617 or CP036523_1_370 | -
rxn03343_c0: 3-Methoxy-4-hydroxyphenylglycolaldehyde:NAD+ oxidoreductase | H2O + NAD + 3-Methoxy-4-hydroxyphenylglycolaldehyde <-> 2 H+ + NADH + Vanillylmandelic acid | cytosol | 1.2.1.3 | CP036523_1_1617 or CP036523_1_370 | -
rxn03354_c0: 5-Hydroxyindoleacetaldehyde:NAD+ oxidoreductase | H2O + NAD + 5-Hydroxyindoleacetaldehyde <-> 2 H+ + NADH + 5-Hydroxyindoleacetate | cytosol | 1.2.1.3 | CP036523_1_1617 or CP036523_1_370 | -
rxn03423_c0: N4-Acetylaminobutanal:NAD+ oxidoreductase | H2O + NAD + N4-Acetylaminobutanal <-> 2 H+ + NADH + 4-Acetamidobutanoate | cytosol | 1.2.1.3 | CP036523_1_1617 or CP036523_1_370 | -
rxn03598_c0: Chloroacetaldehyde:NAD+ oxidoreductase | H2O + NAD + 2-Chloroethanal <-> 2 H+ + NADH + Chloroacetic acid | cytosol | 1.2.1.3 | CP036523_1_370 | -
rxn03955_c0: 3-Methylbutanol:NAD(P) oxidoreductase | NAD + Isoamyl alcohol <-> H+ + NADH + 3-Methylbutanal | cytosol | 1.1.1.1 | CP036523_1_2134 or CP036523_1_370 | -
rxn04234_c0: Aldehyde:NAD+ oxidoreductase | H2O + NAD + Perillaldehyde <-> 2 H+ + NADH + Perillic acid | cytosol | 1.2.1.3 | CP036523_1_1617 or CP036523_1_370 | -
rxn04726_c0: 1-hydroxymethylnaphthalene:NAD+ oxidoreductase | NAD + 1-Naphthalenemethanol <-> H+ + NADH + 1-Naphthaldehyde | cytosol | 1.1.1.1 | CP036523_1_2134 or CP036523_1_370 | -
rxn04736_c0: (2-naphthyl)methanol:NAD+ oxidoreductase | NAD + (2-Naphthyl)methanol <-> H+ + NADH + 2-Naphthaldehyde | cytosol | 1.1.1.1 | CP036523_1_2134 or CP036523_1_370 | -
rxn04908_c0: Trichloroethanol:NAD+ oxidoreductase | H+ + NADH + Chloral hydrate -> H2O + NAD + Trichloroethanol | cytosol | 1.1.1.1 | CP036523_1_2134 or CP036523_1_370 | -
rxn09975_c0: 1-octanal dehydrogenase (NAD+) | H2O + NAD + octanal <-> 2 H+ + NADH + octanoate | cytosol | 1.2.1.3 | CP036523_1_1617 or CP036523_1_370 | -
rxn19124_c0: fatty aldehyde dehydrogenase | H2O + NAD + 1-Octanal <-> 2 H+ + NADH + octanoate | cytosol | 1.2.1.3 | CP036523_1_1617 or CP036523_1_370 | -
rxn11809_c0: alcophosphamide:NAD+ oxidoreductase | H+ + NADH + Aldophosphamide <-> NAD + Alcophosphamide | cytosol | 1.1.1.1 | CP036523_1_2134 or CP036523_1_370 | -
rxn11834_c0: 2-phenyl-1,3-propanediol monocarbamate:NAD+ oxidoreductase | NAD + 2-Phenyl-1,3-propanediol monocarbamate <-> H+ + NADH + 3-Carbamoyl-2-phenylpropionaldehyde | cytosol | 1.1.1.1 | CP036523_1_2134 or CP036523_1_370 | -
rxn11838_c0: 4-hydroxy-5-phenyltetrahydro-1,3-oxazin-2-one:NAD+ oxidoreductase | NAD + 4-Hydroxy-5-phenyltetrahydro-1,3-oxazin-2-one <-> H+ + NADH + 5-Phenyl-1,3-oxazinane-2,4-dione | cytosol | 1.1.1.1 | CP036523_1_2134 or CP036523_1_370 | -
rxn14054_c0: trans-3-Chloro-2-propene-1-ol:NAD+ oxidoreductase | NAD + trans-3-Chloro-2-propene-1-ol <-> H+ + NADH + 3-Chloroallyl aldehyde | cytosol | 1.1.1.1 | CP036523_1_2134 or CP036523_1_370 | -
rxn14089_c0: cis-3-Chloro-2-propene-1-ol:NAD+ oxidoreductase | NAD + cis-3-Chloro-2-propene-1-ol <-> H+ + NADH + cis-3-Chloroallyl aldehyde | cytosol | 1.1.1.1 | CP036523_1_2134 or CP036523_1_370 | -
rxn33160_c0: 3-Butyn-1-al:NAD+ oxidoreductase | H2O + NAD + 3-Butyn-1-al <-> 2 H+ + NADH + 3-Butynoate | cytosol | 1.2.1.3 | CP036523_1_1617 or CP036523_1_370 | -
rxn38862_c0: ALDEHYDE DEHYDROGENASE | H2O + NAD + 2-Oxopropanal -> 2 H+ + Pyruvate + NADH | cytosol | 1.2.1.3 | CP036523_1_1617 or CP036523_1_370 | -

Genes: CP036523_1_1617, CP036523_1_370, CP036523_1_2134